Arginine and Proline Metabolism in an organism or community that the file does not name
Subsystem of 132 (SBRG/bigg_models), a genome-scale metabolic model of an organism or community that the file does not name. It holds 41 reactions and 39 genes.

1. Acetylornithine deacetylase, EC 3.5.1.14, 3.5.1.16
   H2O + N2-Acetyl-L-ornithine → Acetate + Ornithine  (cytosol)
   Genes: ECED1_4662

2. Ornithine carbamoyltransferase, EC 2.1.3.3
   Carbamoyl phosphate + Ornithine ⇌ H+ + Phosphate + L-Citrulline  (cytosol)
   Genes: ECED1_5107 or ECED1_5107

3. Argininosuccinate synthase, EC 6.3.4.5
   ATP + L-Aspartate + L-Citrulline → H+ + Diphosphate + N(omega)-(L-Arginino)succinate + AMP  (cytosol)
   Genes: ECED1_3831

4. Argininosuccinate lyase, EC 4.3.2.1
   N(omega)-(L-Arginino)succinate ⇌ L-Arginine + Fumarate  (cytosol)
   Genes: ECED1_4665

5. Arginine decarboxylase, EC 4.1.1.19
   L-Arginine + H+ → Agmatine + CO2  (cytosol)
   Genes: ECED1_4851

6. Agmatinase, EC 3.5.3.11
   H2O + Agmatine → Putrescine + Urea  (cytosol)
   Genes: ECED1_3399

7. Putrescine Transaminase, EC 2.6.1.29, 2.6.1.82
   2-Oxoglutarate + Putrescine → 4-Aminobutanal + L-Glutamate  (cytosol)
   Genes: ECED1_3741

8. Aminobutyraldehyde dehydrogenase, EC 1.2.1.-, 1.2.1.19, 1.2.1.3
   H2O + NAD+ + 4-Aminobutanal → 2 H+ + NADH + 4-Aminobutanoate  (cytosol)
   Genes: ECED1_1598

9. 4-aminobutyrate transaminase, EC 2.6.1.19
   4-Aminobutanoate + 2-Oxoglutarate → Succinic semialdehyde + L-Glutamate  (cytosol)
   Genes: ECED1_3115

10. N-acetylglutamate synthase, EC 2.3.1.1
   Acetyl-CoA + L-Glutamate → H+ + CoA + N-Acetyl-L-glutamate  (cytosol)
   Genes: ECED1_3274

11. Acetylglutamate kinase, EC 2.7.2.8
   N-Acetyl-L-glutamate + ATP → ADP + N-Acetyl-L-glutamyl 5-phosphate  (cytosol)
   Genes: ECED1_4664

12. N-acetyl-g-glutamyl-phosphate reductase, EC 1.2.1.38
   N-Acetyl-L-glutamate 5-semialdehyde + Phosphate + NADP+ ⇌ NADPH + H+ + N-Acetyl-L-glutamyl 5-phosphate  (cytosol)
   Genes: ECED1_4663

13. Acetylornithine transaminase, EC 2.6.1.11
   2-Oxoglutarate + N2-Acetyl-L-ornithine ⇌ N-Acetyl-L-glutamate 5-semialdehyde + L-Glutamate  (cytosol)
   Genes: ECED1_1950 or ECED1_4023

14. N-acetylornithine deacetylase
   H2O + N-Acetyl-L-glutamate 5-semialdehyde → L-Glutamate 5-semialdehyde + Acetate  (cytosol)
   Genes: ECED1_4662

15. L-glutamate 5-semialdehyde dehydratase (spontaneous)
   L-Glutamate 5-semialdehyde → 1-Pyrroline-5-carboxylate + H2O + H+  (cytosol)
   Genes: none (spontaneous)

16. 1-pyrroline-5-carboxylate dehydrogenase, EC 1.2.1.88, 1.5.1.12
   1-Pyrroline-5-carboxylate + 2 H2O + NAD+ → H+ + NADH + L-Glutamate  (cytosol)
   Genes: ECED1_1170

17. Glutamate 5-kinase, EC 2.7.2.11
   ATP + L-Glutamate → L-Glutamate 5-phosphate + ADP  (cytosol)
   Genes: ECED1_0276

18. Glutamate-5-semialdehyde dehydrogenase, EC 1.2.1.41
   NADPH + H+ + L-Glutamate 5-phosphate → L-Glutamate 5-semialdehyde + Phosphate + NADP+  (cytosol)
   Genes: ECED1_0277

19. 2-keto-4-methylthiobutyrate transamination, EC 2.6.1.5, 2.6.1.57
   L-Glutamate + 2-keto-4-methylthiobutyrate → L-Methionine + 2-Oxoglutarate  (cytosol)
   Genes: ECED1_4768

20. Succinylornithine transaminase, EC 2.6.1.81
   N2-Succinyl-L-ornithine + 2-Oxoglutarate → N2-Succinyl-L-glutamate 5-semialdehyde + L-Glutamate  (cytosol)
   Genes: ECED1_1950

21. Succinylglutamic semialdehyde dehydrogenase, EC 1.2.1.71
   NAD+ + H2O + N2-Succinyl-L-glutamate 5-semialdehyde → 2 H+ + NADH + N2-Succinyl-L-glutamate  (cytosol)
   Genes: ECED1_1948

22. Succinylglutamate desuccinylase, EC 3.5.1.96
   H2O + N2-Succinyl-L-glutamate → L-Glutamate + Succinate  (cytosol)
   Genes: ECED1_1946

23. Pyrroline-5-carboxylate reductase, EC 1.5.1.2
   NADPH + 2 H+ + 1-Pyrroline-5-carboxylate → NADP+ + L-Proline  (cytosol)
   Genes: ECED1_0409

24. Proline dehydrogenase, EC 1.5.-.-, 1.5.99.8
   FAD + L-Proline → H+ + FADH2 + 1-Pyrroline-5-carboxylate  (cytosol)
   Genes: ECED1_1170

25. Gamma-hydroxybutyrate dehydrogenase (NADH), EC 1.1.1.61
   NADH + Succinic semialdehyde + H+ ⇌ gamma-hydroxybutyrate + NAD+  (cytosol)
   Genes: ECED1_4582

26. Succinate-semialdehyde dehydrogenase (NAD), EC 1.2.1.16, 1.2.1.24
   H2O + Succinic semialdehyde + NAD+ → 2 H+ + Succinate + NADH  (cytosol)
   Genes: ECED1_1654

27. Succinate-semialdehyde dehydrogenase (NADP), EC 1.2.1.16, 1.2.1.79
   H2O + Succinic semialdehyde + NADP+ → NADPH + 2 H+ + Succinate  (cytosol)
   Genes: ECED1_3114 or ECED1_1654

28. Spermidine synthase, EC 2.5.1.16
   S-Adenosylmethioninamine + Putrescine → H+ + 5-Methylthioadenosine + Spermidine  (cytosol)
   Genes: ECED1_0125

29. Methylthioadenosine nucleosidase, EC 3.2.2.16, 3.2.2.9
   H2O + 5-Methylthioadenosine → Adenine + 5-Methylthio-D-ribose  (cytosol)
   Genes: ECED1_0166

30. Glutathionylspermidine synthetase, EC 6.3.1.8, 6.3.1.9
   Reduced glutathione + ATP + Spermidine → ADP + H+ + Phosphate + Glutathionylspermidine  (cytosol)
   Genes: ECED1_3638

31. Glutathionylspermidine amidase, EC 3.5.1.-, 3.5.1.78
   H2O + Glutathionylspermidine → Spermidine + Reduced glutathione  (cytosol)
   Genes: ECED1_3638

32. Spermidine acetyltransferase, EC 2.3.1.57
   Acetyl-CoA + Spermidine → H+ + N1-Acetylspermidine + CoA  (cytosol)
   Genes: ECED1_1752

33. Spermidine acetyltransferase (N8), EC 2.3.1.57, 2.6.1.29
   Acetyl-CoA + Spermidine → H+ + CoA + N8-Acetylspermidine  (cytosol)
   Genes: ECED1_1752

34. Arginine succinyltransferase, EC 2.3.1.109
   L-Arginine + Succinyl-CoA → H+ + N2-Succinyl-L-arginine + CoA  (cytosol)
   Genes: ECED1_1949

35. Succinylarginine dihydrolase, EC 3.5.3.23
   2 H+ + 2 H2O + N2-Succinyl-L-arginine → 2 Ammonium + N2-Succinyl-L-ornithine + CO2  (cytosol)
   Genes: ECED1_1947

36. Ornithine Decarboxylase, EC 4.1.1.17
   Ornithine + H+ → CO2 + Putrescine  (cytosol)
   Genes: ECED1_3428

37. Adenosylmethionine decarboxylase, EC 4.1.1.50
   H+ + S-Adenosyl-L-methionine → S-Adenosylmethioninamine + CO2  (cytosol)
   Genes: ECED1_0124

38. Aminopropylcadaverine synthase, EC 2.5.1, 2.5.1.16
   1,5-Diaminopentane + S-Adenosylmethioninamine → H+ + 5-Methylthioadenosine + N-3-aminopropyl-1,5-diaminopentane  (cytosol)
   Genes: ECED1_0125

39. Aminopeptidase (pro-gly)
   L-Prolinylglycine + H2O → Glycine + L-Proline  (cytosol)
   Genes: ECED1_5113 or ECED1_0271 or ECED1_2954 or ECED1_0962

40. Arginine decarboxylase, EC 4.1.1.19
   H+ + L-Arginine → CO2 + Agmatine  (periplasm)
   Genes: ECED1_3401

41. Carbamoyl-phosphate synthase (glutamine-hydrolysing), EC 6.3.5.5
   H2O + L-Glutamine + Bicarbonate + 2 ATP → 2 ADP + Carbamoyl phosphate + Phosphate + L-Glutamate + 2 H+  (cytosol)
   Genes: ECED1_0030 and ECED1_0031

Genes: ECED1_3115, ECED1_1598, ECED1_4664, ECED1_3274, ECED1_4662, ECED1_1950, ECED1_4023, ECED1_0124, ECED1_3399, ECED1_4663, ECED1_5113, ECED1_0271, ECED1_2954, ECED1_0962, ECED1_0125, ECED1_4851, ECED1_3401, ECED1_4665, ECED1_3831, ECED1_1949, ECED1_0030, ECED1_0031, ECED1_0277, ECED1_4582, ECED1_0276, ECED1_3638, ECED1_0166, ECED1_5107, ECED1_3428, ECED1_1170, ECED1_0409, ECED1_3741, ECED1_1947, ECED1_1946, ECED1_1948, ECED1_1752, ECED1_1654, ECED1_3114, ECED1_4768